AGORA2 Enterococcus faecalis B2864: Purine catabolism
Organism: Enterococcus faecalis B2864
12 reactions and 12 genes.

1. 5aizc decarboxylase, EC 4.1.1.21
   5-amino-1-(5-phospho-D-ribosyl)imidazole-4-carboxylate + H+ => 5-amino-1-(5-phospho-D-ribosyl)imidazole + CO2  (cytosol)
   Genes: (SOQ_RS13460 and (SOQ_RS15965 or SOQ_RS13455)) or (SOQ_RS13455 or SOQ_RS15965) or SOQ_RS13460

2. Adenosine Deaminase, EC 3.5.4.4
   Adenosine + H2O + H+ => Inosine + Ammonium  (cytosol)
   Genes: SOQ_RS04835

3. Purine-Nucleoside Phosphorylase (Inosine), EC 2.4.2.1, 2.4.2.15
   Inosine + phosphate <=> Hypoxanthine + alpha-D-Ribose 1-phosphate  (cytosol)
   Genes: SOQ_RS04900 or SOQ_RS04895

4. Purine-Nucleoside Phosphorylase (Deoxyinosine), EC 2.4.2.1, 2.4.2.4
   Deoxyinosine + phosphate <=> 2-Deoxy-D-ribose 1-phosphate + Hypoxanthine  (cytosol)
   Genes: SOQ_RS04900 or SOQ_RS04895

5. Purine-Nucleoside Phosphorylase (Deoxyadenosine), EC 2.4.2.1
   2-deoxyadenosine + phosphate <=> 2-Deoxy-D-ribose 1-phosphate + Adenine  (cytosol)
   Genes: SOQ_RS04895 or SOQ_RS04900

6. Purine-Nucleoside Phosphorylase (Deoxyguanosine), EC 2.4.2.1, 2.4.2.4
   Deoxyguanosine + phosphate <=> 2-Deoxy-D-ribose 1-phosphate + Guanine  (cytosol)
   Genes: SOQ_RS04900 or SOQ_RS04895

7. Purine-Nucleoside Phosphorylase (Guanosine), EC 2.4.2.1, 2.4.2.15
   Guanosine + phosphate <=> Guanine + alpha-D-Ribose 1-phosphate  (cytosol)
   Genes: SOQ_RS04895 or SOQ_RS04900

8. adenosine hydrolase, EC 3.2.2.8
   Adenosine + H2O => Adenine + D-ribose  (cytosol)
   Genes: SOQ_RS14080

9. allantoinase, EC 3.5.2.5
   Allantoin + H2O => allantoate + H+  (cytosol)
   Genes: SOQ_RS19205

10. 5-Nucleotidase (IMP), EC 3.1.3.5, 3.1.3.99
   H2O + IMP => Inosine + phosphate  (cytosol)
   Genes: SOQ_RS04515

11. xanthine phosphoribosyltransferase, EC 2.4.2.22, 2.4.2.8
   5-Phospho-alpha-D-ribose 1-diphosphate + Xanthine => Diphosphate + Xanthosine 5-phosphate  (cytosol)
   Genes: SOQ_RS05255 or SOQ_RS15980

12. Xanthine:NAD+ Oxidoreductase, EC 1.17.1.4
   H2O + NAD+ + Xanthine => H+ + NADH + Urate  (cytosol)
   Genes: unknown gene and SOQ_RS16780 and SOQ_RS16780

Genes: SOQ_RS13460, SOQ_RS15965, SOQ_RS13455, SOQ_RS04835, SOQ_RS14080, SOQ_RS19205, SOQ_RS04515, SOQ_RS04895, SOQ_RS04900, SOQ_RS05255, SOQ_RS15980, SOQ_RS16780